One subsystem of v4.1.2 (Halion1/dFBA-Y.lipo), a genome-scale metabolic model of Yarrowia lipolytica: 33 reactions and 18 genes.

1. mitochondrial alcohol dehydrogenase, EC 1.1.1.1
   acetaldehyde + H+ + NADH → ethanol + NAD  (mitochondrion)
   Genes: YALI0A15147g or YALI0A16379g or YALI0D25630g or YALI0E07766g or YALI0E17787g
   Evidence: PMID 12499363
   Note: Reaction included due to orthology with S. cerevisiae gene, added by getModelFromHomology

2. aldehyde dehydrogenase (2-methylbutanol, NAD), EC 1.1.1.-, 1.1.1.1, 1.1.1.284
   2-methylbutanal + H+ + NADH → 2-methylbutanol + NAD  (cytoplasm)
   Genes: YALI0A15147g or YALI0A16379g or YALI0D25630g or YALI0E07766g or YALI0E17787g or YALI0F09603g
   Evidence: PMID 12702265
   Note: Reaction included due to orthology with S. cerevisiae gene, added by getModelFromHomology

3. aldehyde dehydrogenase (2-methylbutanol, NAD), EC 1.1.1.1
   2-methylbutanal + H+ + NADH → 2-methylbutanol + NAD  (mitochondrion)
   Genes: YALI0A15147g or YALI0A16379g or YALI0D25630g or YALI0E07766g or YALI0E17787g
   Evidence: PMID 12499363
   Note: Reaction included due to orthology with S. cerevisiae gene, added by getModelFromHomology

4. aldehyde dehydrogenase (2-phenylethanol, NAD), EC 1.1.1.-, 1.1.1.1, 1.1.1.284
   H+ + NADH + phenylacetaldehyde → 2-phenylethanol + NAD  (cytoplasm)
   Genes: YALI0A15147g or YALI0A16379g or YALI0D25630g or YALI0E07766g or YALI0E17787g or YALI0F09603g
   Evidence: PMID 12702265
   Note: Reaction included due to orthology with S. cerevisiae gene, added by getModelFromHomology

5. aldehyde dehydrogenase (2-phenylethanol, NAD), EC 1.1.1.1
   H+ + NADH + phenylacetaldehyde → 2-phenylethanol + NAD  (mitochondrion)
   Genes: YALI0A15147g or YALI0A16379g or YALI0D25630g or YALI0E07766g or YALI0E17787g
   Evidence: PMID 12499363
   Note: Reaction included due to orthology with S. cerevisiae gene, added by getModelFromHomology

6. aldehyde dehydrogenase (3-aminopropanal, NAD), EC 1.2.1.3
   H2O + NAD + 3-aminopropanal → beta-alanine + 2 H+ + NADH  (cytoplasm)
   Genes: YALI0C03025g or YALI0D07942g or YALI0E00264g or YALI0F04444g
   Evidence: PMID 12586697
   Note: Reaction included due to bidirectional BLAST with S. cerevisiae gene, added by getModelFromHomology

7. aldehyde dehydrogenase (isoamyl alcohol, NAD), EC 1.1.1.-, 1.1.1.1, 1.1.1.284
   3-methylbutanal + H+ + NADH → isoamylol + NAD  (cytoplasm)
   Genes: YALI0A15147g or YALI0A16379g or YALI0D25630g or YALI0E07766g or YALI0E17787g or YALI0F09603g
   Evidence: PMID 12702265
   Note: Reaction included due to orthology with S. cerevisiae gene, added by getModelFromHomology

8. aldehyde dehydrogenase (isoamyl alcohol, NAD), EC 1.1.1.1
   3-methylbutanal + H+ + NADH → isoamylol + NAD  (mitochondrion)
   Genes: YALI0A15147g or YALI0A16379g or YALI0D25630g or YALI0E07766g or YALI0E17787g
   Evidence: PMID 12499363
   Note: Reaction included due to orthology with S. cerevisiae gene, added by getModelFromHomology

9. aldehyde dehydrogenase (isobutyl alcohol, NAD), EC 1.1.1.-, 1.1.1.1, 1.1.1.284
   H+ + isobutyraldehyde + NADH → isobutanol + NAD  (cytoplasm)
   Genes: YALI0A15147g or YALI0A16379g or YALI0D25630g or YALI0E07766g or YALI0E17787g or YALI0F09603g
   Evidence: PMID 12702265
   Note: Reaction included due to orthology with S. cerevisiae gene, added by getModelFromHomology

10. aldehyde dehydrogenase (isobutyl alcohol, NAD), EC 1.1.1.1
   H+ + isobutyraldehyde + NADH → isobutanol + NAD  (mitochondrion)
   Genes: YALI0A15147g or YALI0A16379g or YALI0D25630g or YALI0E07766g or YALI0E17787g
   Evidence: PMID 12499363
   Note: Reaction included due to orthology with S. cerevisiae gene, added by getModelFromHomology

11. aldehyde dehydrogenase (phenylacetaldehyde, NAD), EC 1.2.1.3
   H2O + NAD + phenylacetaldehyde → 2 H+ + NADH + phenylacetic acid  (cytoplasm)
   Genes: YALI0C03025g or YALI0D07942g or YALI0E00264g or YALI0F04444g
   Evidence: PMID 8801420
   Note: Reaction included due to bidirectional BLAST with S. cerevisiae gene, added by getModelFromHomology

12. aldehyde dehydrogenase (tryptophol, NAD), EC 1.1.1.-, 1.1.1.1, 1.1.1.284
   H+ + indol-3-ylacetaldehyde + NADH → NAD + tryptophol  (cytoplasm)
   Genes: YALI0A15147g or YALI0A16379g or YALI0D25630g or YALI0E07766g or YALI0E17787g or YALI0F09603g
   Evidence: PMID 12702265
   Note: Reaction included due to orthology with S. cerevisiae gene, added by getModelFromHomology

13. aldehyde dehydrogenase (tryptophol, NAD), EC 1.1.1.1
   H+ + indol-3-ylacetaldehyde + NADH → NAD + tryptophol  (mitochondrion)
   Genes: YALI0A15147g or YALI0A16379g or YALI0D25630g or YALI0E07766g or YALI0E17787g
   Evidence: PMID 12499363
   Note: Reaction included due to orthology with S. cerevisiae gene, added by getModelFromHomology

14. formaldehyde dehydrogenase, EC 1.1.1.-, 1.1.1.1, 1.1.1.284
   formaldehyde + glutathione + NAD → H+ + NADH + S-formylglutathione  (cytoplasm)
   Genes: YALI0F09603g
   Note: Reaction included due to orthology and bidirectional BLAST with S. cerevisiae gene, added by getModelFromHomology

15. succinate-semialdehyde dehydrogenase (NADP), EC 1.2.1.16
   H2O + NADP(+) + succinic semialdehyde → 2 H+ + NADPH + succinate  (cytoplasm)
   Genes: YALI0F26191g
   Evidence: PMID 11031268
   Note: Reaction included due to bidirectional BLAST with S. cerevisiae gene, added by getModelFromHomology

16. 2-aminoadipate transaminase, EC 2.6.1.39, 2.6.1.57, 2.6.1.7
   2-oxoadipic acid + L-glutamate ⇌ 2-oxoglutarate + L-2-aminoadipate  (cytoplasm)
   Genes: YALI0E08360g or YALI0E20977g or YALI0E28787g
   Evidence: PMID 10714900, 19342587
   Note: Reaction included due to orthology and bidirectional BLAST with S. cerevisiae gene, added by getModelFromHomology

17. aspartate transaminase, EC 2.6.1.1
   2-oxoglutarate + L-aspartate ⇌ L-glutamate + oxaloacetate  (cytoplasm)
   Genes: YALI0B02178g or YALI0F29337g
   Evidence: PMID 1859361
   Note: Reaction included due to bidirectional BLAST with S. cerevisiae gene, added by getModelFromHomology

18. histidinol-phosphate transaminase, EC 2.6.1.9
   3-(imidazol-4-yl)-2-oxopropyl dihydrogen phosphate + L-glutamate → 2-oxoglutarate + L-histidinol phosphate  (cytoplasm)
   Genes: YALI0E01254g
   Note: Reaction included due to orthology and bidirectional BLAST with S. cerevisiae gene, added by getModelFromHomology

19. L-erythro-4-hydroxyglutamate:2-oxoglutarate aminotransferase, EC 2.6.1.1
   2-oxoglutarate + erythro-4-hydroxy-L-glutamic acid → L-glutamate + 4-hydroxy-2-oxoglutarate  (cytoplasm)
   Genes: YALI0B02178g or YALI0F29337g
   Note: Reaction included due to bidirectional BLAST with S. cerevisiae gene, added by getModelFromHomology

20. phenylalanine transaminase, EC 2.6.1.39, 2.6.1.57
   2-oxoglutarate + L-phenylalanine ⇌ keto-phenylpyruvate + L-glutamate  (cytoplasm)
   Genes: YALI0E20977g
   Evidence: PMID 9491082, 9491083
   Note: Reaction included due to orthology and bidirectional BLAST with S. cerevisiae gene, added by getModelFromHomology

21. phenylalanine transaminase, EC 2.6.1.57, 2.6.1.7
   L-phenylalanine + pyruvate ⇌ keto-phenylpyruvate + L-alanine  (cytoplasm)
   Genes: YALI0C05258g
   Evidence: PMID 9491082, 9491083
   Note: Reaction included due to orthology with S. cerevisiae gene, added by getModelFromHomology

22. tryptophan transaminase, EC 2.6.1.57, 2.6.1.7
   keto-phenylpyruvate + L-tryptophan → indole-3-pyruvate + L-phenylalanine  (cytoplasm)
   Genes: YALI0C05258g
   Evidence: PMID 9491082, 9491083
   Note: Reaction included due to orthology with S. cerevisiae gene, added by getModelFromHomology

23. tyrosine transaminase, EC 2.6.1.57, 2.6.1.7
   3-(4-hydroxyphenyl)pyruvate + L-alanine ⇌ L-tyrosine + pyruvate  (cytoplasm)
   Genes: YALI0C05258g
   Evidence: PMID 9491082, 9491083
   Note: Reaction included due to orthology with S. cerevisiae gene, added by getModelFromHomology

24. tyrosine transaminase, EC 2.6.1.39, 2.6.1.57
   3-(4-hydroxyphenyl)pyruvate + L-glutamate ⇌ 2-oxoglutarate + L-tyrosine  (cytoplasm)
   Genes: YALI0E20977g
   Evidence: PMID 9491082, 9491083
   Note: Reaction included due to orthology and bidirectional BLAST with S. cerevisiae gene, added by getModelFromHomology

25. tryptophan transaminase, EC 2.6.1.39, 2.6.1.57
   2-oxoglutarate + L-tryptophan → indole-3-pyruvate + L-glutamate  (cytoplasm)
   Genes: YALI0E20977g
   Evidence: PMID 9491082, 9491083
   Note: Reaction included due to orthology and bidirectional BLAST with S. cerevisiae gene, added by getModelFromHomology

26. alcohol dehydrogenase (ethanol to acetaldehyde), EC 1.1.1.1
   ethanol + NAD → acetaldehyde + H+ + NADH  (cytoplasm)
   Genes: YALI0A15147g or YALI0A16379g or YALI0D25630g or YALI0E07766g or YALI0E17787g
   Evidence: PMID 12702265
   Note: Reaction included due to orthology with S. cerevisiae gene, added by getModelFromHomology

27. alcohol dehydrogenase, (acetaldehyde to ethanol), EC 1.1.1.1
   acetaldehyde + H+ + NADH → ethanol + NAD  (cytoplasm)
   Genes: YALI0A15147g or YALI0A16379g or YALI0D25630g or YALI0E07766g or YALI0E17787g
   Evidence: PMID 12499363

28. acetaldehyde dehydrogenase, EC 1.2.1.3
   acetaldehyde + H2O + NAD → acetate + H+ + NADH  (cytoplasm)
   Genes: YALI0C03025g or YALI0D07942g or YALI0E00264g or YALI0F04444g
   Note: Reaction included due to bidirectional BLAST with S. cerevisiae gene, added by getModelFromHomology

29. aspartate transaminase, EC 2.6.1.1
   L-glutamate + oxaloacetate → 2-oxoglutarate + L-aspartate  (mitochondrion)
   Genes: YALI0B02178g or YALI0F29337g
   Evidence: PMID 1482685
   Note: Reaction included due to orthology with S. cerevisiae gene

30. L-erythro-4-hydroxyglutamate:2-oxoglutarate aminotransferase, EC 2.6.1.1
   2-oxoglutarate + erythro-4-hydroxy-L-glutamic acid → L-glutamate + 4-hydroxy-2-oxoglutarate  (mitochondrion)
   Genes: YALI0B02178g or YALI0F29337g
   Note: Reaction included due to orthology with S. cerevisiae gene

31. aspartate transaminase, EC 2.6.1.1
   2-oxoglutarate + L-aspartate ⇌ L-glutamate + oxaloacetate  (peroxisome)
   Genes: YALI0B02178g or YALI0F29337g
   Evidence: PMID 9288922
   Note: Reaction included due to bidirectional BLAST with S. cerevisiae gene, added by getModelFromHomology

32. tyrosine transaminase, EC 2.6.1.1
   3-(4-hydroxyphenyl)pyruvate + L-glutamate → 2-oxoglutarate + L-tyrosine  (peroxisome)
   Genes: YALI0B02178g or YALI0F29337g
   Note: Reaction included due to bidirectional BLAST with S. cerevisiae gene, added by getModelFromHomology

33. L-erythro-4-hydroxyglutamate:2-oxoglutarate aminotransferase, EC 2.6.1.1
   2-oxoglutarate + erythro-4-hydroxy-L-glutamic acid → 4-hydroxy-2-oxoglutarate + L-glutamate  (peroxisome)
   Genes: YALI0B02178g or YALI0F29337g
   Note: Reaction included due to bidirectional BLAST with S. cerevisiae gene, added by getModelFromHomology

Genes: YALI0E08360g, YALI0E20977g, YALI0E28787g, YALI0A15147g, YALI0A16379g, YALI0D25630g, YALI0E07766g, YALI0E17787g, YALI0F09603g, YALI0C03025g, YALI0D07942g, YALI0E00264g, YALI0F04444g, YALI0B02178g, YALI0F29337g, YALI0E01254g, YALI0F26191g, YALI0C05258g

Subsystem: Tyrosine metabolism